One subsystem of SRR9220598.asm1 (Gibbons-Lab/2021_microbiome_course_data), a genome-scale metabolic model of an organism or community that the file does not name: 162 reactions and 31 genes.
The model file names no subsystems; reactions are grouped by the subsystem or pathway that their identifiers have in BiGG, VMH, KEGG or MetaCyc, so a group may be only a fragment of its pathway.

- 2-Acyl-sn-glycero-3-phosphoglycerol (n-C16:1) + Cis-hexadec-9-enoyl-[acyl-carrier protein] (n-C16:1) => Acyl carrier protein + Phosphatidylglycerol (dihexadec-9-enoyl, n-C16:1) in the cytosol. 2 acyl acyl carrier protein glycerophospho glycerol acyltransferase  n C160, encoded by k141_39_63.
- 2-Acyl-sn-glycero-3-phosphoethanolamine (n-C16:1) + Cis-hexadec-9-enoyl-[acyl-carrier protein] (n-C16:1) => Acyl carrier protein + Phosphatidylethanolamine (dihexadec-9enoyl, n-C16:1) in the cytosol. 2 acyl acyl carrier protein glycerophospho glycerol acyltransferase  n C160, encoded by k141_39_63.
- 2-Acyl-sn-glycero-3-phosphoethanolamine (n-C14:0) + ATP + Tetradecanoate (n-C14:0) => AMP + Phosphatidylethanolamine (ditetradecanoyl, n-C14:0) + Diphosphate in the cytosol. 2-acyl-glycerophospho-ethanolamine acyltransferase (n-C14:0), encoded by k141_39_64.
- 2-Acyl-sn-glycero-3-phosphoethanolamine (n-C16:0) + ATP + Hexadecanoate (n-C16:0) => AMP + Phosphatidylethanolamine (dihexadecanoyl, n-C16:0) + Diphosphate in the cytosol. 2-acyl-glycerophospho-ethanolamine acyltransferase (n-C16:0) (EC 2.3.1.40), encoded by k141_39_64.
- 2-Acyl-sn-glycero-3-phosphoethanolamine (n-C18:0) + ATP + Octadecanoate (n-C18:0) => AMP + Phosphatidylethanolamine (dioctadecanoyl, n-C18:0) + Diphosphate in the cytosol. 2-acyl-glycerophospho-ethanolamine acyltransferase (n-C18:0) (EC 2.3.1.40), encoded by k141_39_64.
- 2-Acyl-sn-glycero-3-phosphoethanolamine (n-C18:1) + ATP + Octadecenoate (n-C18:1) => AMP + Phosphatidylethanolamine (dioctadec-11-enoyl, n-C18:1) + Diphosphate in the cytosol. 2-acyl-glycerophospho-ethanolamine acyltransferase (n-C18:1), encoded by k141_39_64.
- 2-Acyl-sn-glycero-3-phosphoglycerol (n-C14:0) + ATP + Tetradecanoate (n-C14:0) => AMP + Phosphatidylglycerol (ditetradecanoyl, n-C14:0) + Diphosphate in the cytosol. 2-acyl-glycerophospho-glycerol acyltransferase (n-C14:0), encoded by k141_39_64.
- 2-Acyl-sn-glycero-3-phosphoglycerol (n-C16:0) + ATP + Hexadecanoate (n-C16:0) => AMP + Phosphatidylglycerol (dihexadecanoyl, n-C16:0) + Diphosphate in the cytosol. 2-acyl-glycerophospho-glycerol acyltransferase (n-C16:0), encoded by k141_39_64.
- 2 Phosphatidylglycerol (dihexadecanoyl, n-C16:0) <=> Cardiolipin (tetrahexadecanoyl, n-C16:0) + Glycerol in the cytosol. Cardiolipin synthase (n-C16:0), encoded by k141_68_42 or k141_78_31.
- 2-Acyl-sn-glycero-3-phosphoglycerol (n-C18:0) + ATP + Octadecanoate (n-C18:0) => AMP + Phosphatidylglycerol (dioctadecanoyl, n-C18:0) + Diphosphate in the cytosol. 2-acyl-glycerophospho-glycerol acyltransferase (n-C18:0), encoded by k141_39_64.
- 2-Acyl-sn-glycero-3-phosphoglycerol (n-C18:1) + ATP + Octadecenoate (n-C18:1) => AMP + Phosphatidylglycerol (dioctadec-11-enoyl, n-C18:1) + Diphosphate in the cytosol. 2-acyl-glycerophospho-glycerol acyltransferase (n-C18:1), encoded by k141_39_64.
- Dodecanoyl-ACP (n-C12:0ACP) + H+ + Phosphate => Acyl carrier protein + Dodecanoly-phosphate (n-C12:0) in the cytosol. Acyl-(acyl carrier protein):phosphate acyltransferase (C12:0), encoded by k141_69_105 or (k141_69_101 and k141_69_105).
- Dodecanoly-phosphate (n-C12:0) + Glycerol 3-phosphate => 1-dodecanoyl-sn-glycerol 3-phosphate + H+ + Phosphate in the cytosol. Acyl-phosphate:glycerol-3-phosphate acyltransferase (C12:0), encoded by k141_89_69.
- 1-dodecanoyl-sn-glycerol 3-phosphate + Dodecanoyl-ACP (n-C12:0ACP) => Acyl carrier protein + 1,2-didodecanoyl-sn-glycerol 3-phosphate in the cytosol. 1-tetradecanoyl-sn-glycerol 3-phosphate O-acyltransferase (n-C12:0) (EC 2.3.1.51), encoded by k141_89_25.
- CTP + H+ + 1,2-didodecanoyl-sn-glycerol 3-phosphate => CDP-1,2-didodecanoylglycerol + Diphosphate in the cytosol. CDP-diacylglycerol synthetase (n-C12:0) (EC 2.7.7.41), encoded by k141_78_230 or k141_90_51.
- CDP-1,2-didodecanoylglycerol + H2O => CMP + 2 H+ + 1,2-didodecanoyl-sn-glycerol 3-phosphate in the cytosol. CDP-Diacylglycerol pyrophostatase (n-C12:0) (EC 3.6.1.26), encoded by k141_25_71.
- H2O + 1,2-didodecanoyl-sn-glycerol 3-phosphate => 1,2-Diacyl-sn-glycerol (didodecanoyl, n-C12:0) + Phosphate in the cytosol. Phosphatidate phosphatase (n-C12:0), encoded by k141_78_131.
- 1,2-Diacyl-sn-glycerol (didodecanoyl, n-C12:0) + ATP => ADP + H+ + 1,2-didodecanoyl-sn-glycerol 3-phosphate in the cytosol. Diacylglycerol kinase (n-C12:0), encoded by k141_24_37.
- CDP-1,2-didodecanoylglycerol + Glycerol 3-phosphate => CMP + H+ + Phosphatidylglycerophosphate (didodecanoyl, n-C12:0) in the cytosol. Phosphatidylglycerol synthase (n-C12:0) (EC 2.7.8.5), encoded by k141_159_115 or k141_159_549.
- H2O + Phosphatidylglycerophosphate (didodecanoyl, n-C12:0) => Phosphatidylglycerol (didodecanoyl, n-C12:0) + Phosphate in the cytosol. Phosphatidylglycerol phosphate phosphatase (n-C14:0) (EC 3.1.3.27), encoded by k141_139_149 or k141_78_131.
- CDP-1,2-didodecanoylglycerol + L-Serine => CMP + H+ + Phosphatidylserine (didodecanoyl, n-C12:0) in the cytosol. Phosphatidylserine syntase (n-C12:0) (EC 2.7.8.8), encoded by k141_106_179.
- H+ + Phosphatidylserine (didodecanoyl, n-C12:0) => CO2 + Phosphatidylethanolamine (didodecanoyl, n-C12:0) in the cytosol. Phosphatidylserine decarboxylase (n-C12:0) (EC 4.1.1.65), encoded by k141_164_16.
- Dodecanoly-phosphate (n-C12:0) + H2O => Dodecanoate (n-C12:0) + 2 H+ + Phosphate in the cytosol. Acylphosphatase (C12:0), encoded by k141_67_56.
- 2-Acyl-sn-glycero-3-phosphoethanolamine (n-C12:0) + ATP + Dodecanoate (n-C12:0) => AMP + Phosphatidylethanolamine (didodecanoyl, n-C12:0) + Diphosphate in the cytosol. 2-acyl-glycerophospho-ethanolamine acyltransferase (n-C12:0), encoded by k141_39_64.
- 2-Acyl-sn-glycero-3-phosphoglycerol (n-C12:0) + ATP + Dodecanoate (n-C12:0) => AMP + Phosphatidylglycerol (didodecanoyl, n-C12:0) + Diphosphate in the cytosol. 2-acyl-glycerophospho-glycerol acyltransferase (n-C12:0), encoded by k141_39_64.
- H+ + Phosphate + Cis-tetradec-7-enoyl-[acyl-carrier protein] (n-C14:1) => Acyl carrier protein + Tetradecanoyl-phosphate (n-C14:1) in the cytosol. Acyl-(acyl carrier protein):phosphate acyltransferase (C14:1), encoded by k141_69_105 or (k141_69_101 and k141_69_105).
- Glycerol 3-phosphate + Tetradecanoyl-phosphate (n-C14:1) => 1-tetradec-7-enoyl-sn-glycerol 3-phosphate + H+ + Phosphate in the cytosol. Acyl-phosphate:glycerol-3-phosphate acyltransferase (C14:1), encoded by k141_89_69.
- 1-tetradec-7-enoyl-sn-glycerol 3-phosphate + Cis-tetradec-7-enoyl-[acyl-carrier protein] (n-C14:1) => Acyl carrier protein + 1,2-ditetradec-7-enoyl-sn-glycerol 3-phosphate in the cytosol. 1-tetradec-7-enoyl-sn-glycerol 3-phosphate O-acyltransferase (n-C14:1) (EC 2.3.1.51), encoded by k141_89_25.
- CTP + H+ + 1,2-ditetradec-7-enoyl-sn-glycerol 3-phosphate => CDP-1,2-ditetradec-7-enoylglycerol + Diphosphate in the cytosol. CDP-diacylglycerol synthetase (n-C14:1) (EC 2.7.7.41), encoded by k141_78_230 or k141_90_51.
- CDP-1,2-ditetradec-7-enoylglycerol + H2O => CMP + 2 H+ + 1,2-ditetradec-7-enoyl-sn-glycerol 3-phosphate in the cytosol. CDP-Diacylglycerol pyrophostatase (n-C14:1) (EC 3.6.1.26), encoded by k141_25_71.
- H2O + 1,2-ditetradec-7-enoyl-sn-glycerol 3-phosphate => 1,2-Diacyl-sn-glycerol (ditetradec-7-enoyl, n-C14:1) + Phosphate in the cytosol. Phosphatidate phosphatase (n-C14:1), encoded by k141_78_131.
- 1,2-Diacyl-sn-glycerol (ditetradec-7-enoyl, n-C14:1) + ATP => ADP + H+ + 1,2-ditetradec-7-enoyl-sn-glycerol 3-phosphate in the cytosol. Diacylglycerol kinase (n-C14:1), encoded by k141_24_37.
- CDP-1,2-ditetradec-7-enoylglycerol + Glycerol 3-phosphate => CMP + H+ + Phosphatidylglycerophosphate (ditetradec-7-enoyl, n-C14:1) in the cytosol. Phosphatidylglycerol synthase (n-C14:1), encoded by k141_159_115 or k141_159_549.
- H2O + Phosphatidylglycerophosphate (ditetradec-7-enoyl, n-C14:1) => Phosphatidylglycerol (ditetradec-7-enoyl, n-C14:1) + Phosphate in the cytosol. Phosphatidylglycerol phosphate phosphatase (n-C14:1), encoded by k141_139_149 or k141_78_131.
- CDP-1,2-ditetradec-7-enoylglycerol + L-Serine => CMP + H+ + Phosphatidylserine (ditetradec-7-enoyl, n-C14:1) in the cytosol. Phosphatidylserine syntase (n-C14:1), encoded by k141_106_179.
- H+ + Phosphatidylserine (ditetradec-7-enoyl, n-C14:1) => CO2 + Phosphatidylethanolamine (ditetradec-7-enoyl, n-C14:1) in the cytosol. Phosphatidylserine decarboxylase (n-C14:1), encoded by k141_164_16.
- H2O + Tetradecanoyl-phosphate (n-C14:1) => 2 H+ + Phosphate + Tetradecenoate (n-C14:1) in the cytosol. Acylphosphatase (C14:1), encoded by k141_67_56.
- 2-Acyl-sn-glycero-3-phosphoethanolamine (n-C14:1) + ATP + Tetradecenoate (n-C14:1) => AMP + Phosphatidylethanolamine (ditetradec-7-enoyl, n-C14:1) + Diphosphate in the cytosol. 2-acyl-glycerophospho-ethanolamine acyltransferase (n-C14:1), encoded by k141_39_64.
- 2-Acyl-sn-glycero-3-phosphoglycerol (n-C14:1) + ATP + Tetradecenoate (n-C14:1) => AMP + Phosphatidylglycerol (ditetradec-7-enoyl, n-C14:1) + Diphosphate in the cytosol. 2-acyl-glycerophospho-glycerol acyltransferase (n-C14:1), encoded by k141_39_64.
- H+ + Cis-hexadec-9-enoyl-[acyl-carrier protein] (n-C16:1) + Phosphate => Acyl carrier protein + Hexadecanoyl-phosphate (n-C16:1) in the cytosol. Acyl-(acyl carrier protein):phosphate acyltransferase (C16:1), encoded by k141_69_105 or (k141_69_101 and k141_69_105).
- Glycerol 3-phosphate + Hexadecanoyl-phosphate (n-C16:1) => 1-hexadec-9-enoyl-sn-glycerol 3-phosphate + H+ + Phosphate in the cytosol. Acyl-phosphate:glycerol-3-phosphate acyltransferase (C16:1), encoded by k141_89_69.
- 1-hexadec-9-enoyl-sn-glycerol 3-phosphate + Cis-hexadec-9-enoyl-[acyl-carrier protein] (n-C16:1) => Acyl carrier protein + 1,2-dihexadec-9-enoyl-sn-glycerol 3-phosphate in the cytosol. 1-hexadec-7-enoyl-sn-glycerol 3-phosphate O-acyltransferase (n-C16:1) (EC 2.3.1.51), encoded by k141_89_25.
- CTP + H+ + 1,2-dihexadec-9-enoyl-sn-glycerol 3-phosphate => CDP-1,2-dihexadec-9-enoylglycerol + Diphosphate in the cytosol. CDP-diacylglycerol synthetase (n-C16:1) (EC 2.7.7.41), encoded by k141_78_230 or k141_90_51.
- CDP-1,2-dihexadec-9-enoylglycerol + H2O => CMP + 2 H+ + 1,2-dihexadec-9-enoyl-sn-glycerol 3-phosphate in the cytosol. CDP-Diacylglycerol pyrophostatase (n-C16:1) (EC 3.6.1.26), encoded by k141_25_71.
- H2O + 1,2-dihexadec-9-enoyl-sn-glycerol 3-phosphate => 1,2-Diacyl-sn-glycerol (dihexadec-9-enoyl, n-C16:1) + Phosphate in the cytosol. Phosphatidate phosphatase (n-C16:1), encoded by k141_78_131.
- 1,2-Diacyl-sn-glycerol (dihexadec-9-enoyl, n-C16:1) + ATP => ADP + H+ + 1,2-dihexadec-9-enoyl-sn-glycerol 3-phosphate in the cytosol. Diacylglycerol kinase (n-C16:1), encoded by k141_24_37.
- CDP-1,2-dihexadec-9-enoylglycerol + Glycerol 3-phosphate => CMP + H+ + Phosphatidylglycerophosphate (dihexadec-9-enoyl, n-C16:1) in the cytosol. Phosphatidylglycerol synthase (n-C16:1) (EC 2.7.8.5), encoded by k141_159_115 or k141_159_549.
- H2O + Phosphatidylglycerophosphate (dihexadec-9-enoyl, n-C16:1) => Phosphatidylglycerol (dihexadec-9-enoyl, n-C16:1) + Phosphate in the cytosol. Phosphatidylglycerol phosphate phosphatase (n-C16:1) (EC 3.1.3.27), encoded by k141_139_149 or k141_78_131.
- CDP-1,2-dihexadec-9-enoylglycerol + L-Serine => CMP + H+ + Phosphatidylserine (dihexadec-9-enoyl, n-C16:1) in the cytosol. Phosphatidylserine syntase (n-C16:1) (EC 2.7.8.8), encoded by k141_106_179.
- H+ + Phosphatidylserine (dihexadec-9-enoyl, n-C16:1) => CO2 + Phosphatidylethanolamine (dihexadec-9enoyl, n-C16:1) in the cytosol. Phosphatidylserine decarboxylase (n-C16:1) (EC 4.1.1.65), encoded by k141_164_16.
- H2O + Hexadecanoyl-phosphate (n-C16:1) => 2 H+ + Hexadecenoate (n-C16:1) + Phosphate in the cytosol. Acylphosphatase (C16:1), encoded by k141_67_56.
- 2-Acyl-sn-glycero-3-phosphoethanolamine (n-C16:1) + ATP + Hexadecenoate (n-C16:1) => AMP + Phosphatidylethanolamine (dihexadec-9enoyl, n-C16:1) + Diphosphate in the cytosol. 2-acyl-glycerophospho-ethanolamine acyltransferase (n-C16:1), encoded by k141_39_64.
- 2-Acyl-sn-glycero-3-phosphoglycerol (n-C16:1) + ATP + Hexadecenoate (n-C16:1) => AMP + Phosphatidylglycerol (dihexadec-9-enoyl, n-C16:1) + Diphosphate in the cytosol. 2-acyl-glycerophospho-glycerol acyltransferase (n-C16:1), encoded by k141_39_64.
- Acetol cytosol + H+ + NADH => (R)-Propane-1,2-diol + NAD+ in the cytosol. Aldose reductase (acetol), encoded by k141_129_13.
- Sn-Glycero-3-phosphocholine + H2O => Choline + Glycerol 3-phosphate + H+ in the cytosol. Glycerophosphodiester phosphodiesterase (Glycerophosphocholine) (EC 3.1.4.2, 3.1.4.46), encoded by k141_161_149 or k141_161_388 or k141_32_73.
- Dodecanoyl-ACP (n-C12:0ACP) + Glycerol 3-phosphate => 1-dodecanoyl-sn-glycerol 3-phosphate + Acyl carrier protein in the cytosol. Glycerol-3-phosphate acyltransferase (C12:0) (EC 2.3.1.15), encoded by k141_24_36 or k141_69_105 or (k141_24_36 and k141_69_101).
- Glycerol 3-phosphate + Cis-tetradec-7-enoyl-[acyl-carrier protein] (n-C14:1) => 1-tetradec-7-enoyl-sn-glycerol 3-phosphate + Acyl carrier protein in the cytosol. Glycerol-3-phosphate acyltransferase (C14:1) (EC 2.3.1.15), encoded by k141_24_36 or (k141_24_36 and k141_69_101).
- Glycerol 3-phosphate + Cis-hexadec-9-enoyl-[acyl-carrier protein] (n-C16:1) => 1-hexadec-9-enoyl-sn-glycerol 3-phosphate + Acyl carrier protein in the cytosol. Glycerol-3-phosphate acyltransferase (C16:1) (EC 2.3.1.15), encoded by k141_24_36 or k141_69_105 or (k141_24_36 and k141_69_101).
- Dihydroxyacetone phosphate + H+ + NADH <=> Glycerol 3-phosphate + NAD+ in the cytosol. Glycerol 3 phosphate dehydrogenase  NAD (EC 1.1.1.8, 1.1.1.94), encoded by k141_82_149.
- Glycerol 3-phosphate + Menaquinone 7 => Dihydroxyacetone phosphate + Menaquinol 7 in the cytosol. Glycerol 3 phosphate dehydrogenase  menaquinone 7, encoded by k141_32_97.
- CDP-1,2-ditetradecanoylglycerol + Glycerol 3-phosphate => CMP + H+ + Phosphatidylglycerophosphate (ditetradecanoyl, n-C14:0) in the cytosol. Phosphatidylglycerol synthase (n-C14:0), encoded by k141_159_115 or k141_159_549.
- H2O + Phosphatidylglycerophosphate (ditetradecanoyl, n-C14:0) => Phosphatidylglycerol (ditetradecanoyl, n-C14:0) + Phosphate in the cytosol. Phosphatidylglycerol phosphate phosphatase (n-C14:0), encoded by k141_139_149 or k141_78_131.
- CDP-1,2-dihexadecanoylglycerol + Glycerol 3-phosphate => CMP + H+ + Phosphatidylglycerophosphate (dihexadecanoyl, n-C16:0) in the cytosol. Phosphatidylglycerol synthase (n-C16:0) (EC 2.7.8.5), encoded by k141_159_115 or k141_159_549.
- H2O + Phosphatidylglycerophosphate (dihexadecanoyl, n-C16:0) => Phosphatidylglycerol (dihexadecanoyl, n-C16:0) + Phosphate in the cytosol. Phosphatidylglycerol phosphate phosphatase (n-C16:0) (EC 3.1.3.27), encoded by k141_139_149 or k141_78_131.
- CDP-1,2-dioctadecanoylglycerol + Glycerol 3-phosphate => CMP + H+ + Phosphatidylglycerophosphate (dioctadecanoyl, n-C18:0) in the cytosol. Phosphatidylglycerol synthase (n-C18:0) (EC 2.7.8.5), encoded by k141_159_115 or k141_159_549.
- H2O + Phosphatidylglycerophosphate (dioctadecanoyl, n-C18:0) => Phosphatidylglycerol (dioctadecanoyl, n-C18:0) + Phosphate in the cytosol. Phosphatidylglycerol phosphate phosphatase (n-C18:0) (EC 3.1.3.27), encoded by k141_139_149 or k141_78_131.
- CDP-1,2-dioctadec-11-enoylglycerol + Glycerol 3-phosphate => CMP + H+ + Phosphatidylglycerophosphate (dioctadec-11-enoyl, n-C18:1) in the cytosol. Phosphatidylglycerol synthase (n-C18:1) (EC 2.7.8.5), encoded by k141_159_115 or k141_159_549.
- H2O + Phosphatidylglycerophosphate (dioctadec-11-enoyl, n-C18:1) => Phosphatidylglycerol (dioctadec-11-enoyl, n-C18:1) + Phosphate in the cytosol. Phosphatidylglycerol phosphate phosphatase (n-C18:1) (EC 3.1.3.27), encoded by k141_139_149 or k141_78_131.
- Sn-Glycero-3-phosphocholine + H2O => Choline + Glycerol 3-phosphate + H+ in the periplasm. Glycerophosphodiester phosphodiesterase (Glycerophosphocholine) (EC 3.1.4.2, 3.1.4.46), encoded by k141_161_149 or k141_161_388.
- Glycerophosphoserine + H2O => Glycerol 3-phosphate + H+ + L-Serine in the cytosol. Glycerophosphodiester phosphodiesterase (Glycerophosphoserine) (EC 3.1.4.46), encoded by k141_161_149 or k141_32_73.
- Glycerophosphoserine + H2O => Glycerol 3-phosphate + H+ + L-Serine in the periplasm. Glycerophosphodiester phosphodiesterase (Glycerophosphoserine) (EC 3.1.4.46), encoded by k141_161_149 or k141_161_388.
- Sn-Glycero-3-phospho-1-inositol + H2O => Glycerol 3-phosphate + H+ + Myo-Inositol in the cytosol. Glycerophosphodiester phosphodiesterase (Glycerophosphoinositol) (EC 3.1.4.44), encoded by k141_161_149 or k141_161_388 or k141_32_73.
- Sn-Glycero-3-phospho-1-inositol + H2O => Glycerol 3-phosphate + H+ + Myo-Inositol in the periplasm. Glycerophosphodiester phosphodiesterase (Glycerophosphoinositol) (EC 3.1.4.44), encoded by k141_161_149 or k141_161_388.
- 2-dodecanoyl-sn-glycerol 3-phosphate + H2O => Dodecanoate (n-C12:0) + Glycerol 3-phosphate + 2 H+ in the cytosol. Lysophospholipase L2 (2-acylglycerophosphotidate, n-C12:0) (EC 3.1.1.5), encoded by k141_48_24.
- 2-tetradec-7-enoyl-sn-glycerol 3-phosphate + H2O => Glycerol 3-phosphate + 2 H+ + Tetradecenoate (n-C14:1) in the cytosol. Lysophospholipase L2 (2-acylglycerophosphotidate, n-C14:1) (EC 3.1.1.5), encoded by k141_48_24.
- 2-hexadec-9-enoyl-sn-glycerol 3-phosphate + H2O => Glycerol 3-phosphate + 2 H+ + Hexadecenoate (n-C16:1) in the cytosol. Lysophospholipase L2 (2-acylglycerophosphotidate, n-C16:1), encoded by k141_48_24.
- 2-Acyl-sn-glycero-3-phosphoethanolamine (n-C12:0) + H2O => Dodecanoate (n-C12:0) + Sn-Glycero-3-phosphoethanolamine + H+ in the cytosol. Lysophospholipase L2 (2-acylglycerophosphoethanolamine, n-C12:0), encoded by k141_48_24.
- Sn-Glycero-3-phosphoethanolamine + H2O => Ethanolamine + Glycerol 3-phosphate + H+ in the cytosol. Glycerophosphodiester phosphodiesterase (Glycerophosphoethanolamine) (EC 3.1.4.2, 3.1.4.46), encoded by k141_161_149 or k141_161_388 or k141_32_73.
- 2-Acyl-sn-glycero-3-phosphoethanolamine (n-C14:1) + H2O => Sn-Glycero-3-phosphoethanolamine + H+ + Tetradecenoate (n-C14:1) in the cytosol. Lysophospholipase L2 (2-acylglycerophosphoethanolamine, n-C14:1), encoded by k141_48_24.
- 2-Acyl-sn-glycero-3-phosphoethanolamine (n-C16:1) + H2O => Sn-Glycero-3-phosphoethanolamine + H+ + Hexadecenoate (n-C16:1) in the cytosol. Lysophospholipase L2 (2-acylglycerophosphoethanolamine, n-C16:1), encoded by k141_48_24.
- 2-Acyl-sn-glycero-3-phosphoglycerol (n-C12:0) + H2O => Dodecanoate (n-C12:0) + Glycerophosphoglycerol + H+ in the cytosol. Lysophospholipase L2 (2-acylglycerophosphoglycerol, n-C12:0), encoded by k141_48_24.
- Glycerophosphoglycerol + H2O => Glycerol 3-phosphate + Glycerol + H+ in the cytosol. Glycerophosphodiester phosphodiesterase (Glycerophosphoglycerol) (EC 3.1.4.46), encoded by k141_161_149 or k141_32_73.
- 2-Acyl-sn-glycero-3-phosphoglycerol (n-C14:1) + H2O => Glycerophosphoglycerol + H+ + Tetradecenoate (n-C14:1) in the cytosol. Lysophospholipase L2 (2-acylglycerophosphoglycerol, n-C14:1), encoded by k141_48_24.
- 2-Acyl-sn-glycero-3-phosphoglycerol (n-C16:1) + H2O => Glycerophosphoglycerol + H+ + Hexadecenoate (n-C16:1) in the cytosol. Lysophospholipase L2 (2-acylglycerophosphoglycerol, n-C16:1), encoded by k141_48_24.
- H2O + Phosphatidylglycerophosphate (didodecanoyl, n-C12:0) => Phosphatidylglycerol (didodecanoyl, n-C12:0) + Phosphate in the periplasm. Phosphatidylglycerol phosphate phosphatase (periplasm, n-C14:0) (EC 3.1.3.27), encoded by k141_139_149 or k141_78_131.
- 2 Phosphatidylglycerol (didodecanoyl, n-C12:0) <=> Cardiolipin (tetradodecanoyl, n-C12:0) + Glycerol in the periplasm. Cardiolipin synthase (periplasmic, n-C12:0), encoded by k141_68_42 or k141_69_147 or k141_78_31.
- Cardiolipin (tetradodecanoyl, n-C12:0) + H2O => H+ + 1,2-didodecanoyl-sn-glycerol 3-phosphate + Phosphatidylglycerol (didodecanoyl, n-C12:0) in the periplasm. Cardiolipin hydrolase (periplasm, n-C12:0), no gene assigned.
- H2O + 1,2-didodecanoyl-sn-glycerol 3-phosphate => 2-dodecanoyl-sn-glycerol 3-phosphate + Dodecanoate (n-C12:0) in the periplasm. Phospholipase A1 (phosphatidate, n-C12:0) (periplasm) (EC 3.1.1.32), encoded by k141_48_28.
- H2O + 1,2-didodecanoyl-sn-glycerol 3-phosphate => 1-dodecanoyl-sn-glycerol 3-phosphate + Dodecanoate (n-C12:0) + H+ in the periplasm. Phospholipase A2 (phosphatidate, n-C12:0) (periplasm) (EC 3.1.1.4), encoded by k141_48_28.
- 1-dodecanoyl-sn-glycerol 3-phosphate + H2O => Dodecanoate (n-C12:0) + Glycerol 3-phosphate + H+ in the periplasm. Lysophospholipase L1 (2-acylglycerophosphotidate, n-C12:0) (periplasm) (EC 3.1.1.5), encoded by k141_59_39.
- H2O + Phosphatidylglycerol (didodecanoyl, n-C12:0) => 2-Acyl-sn-glycero-3-phosphoglycerol (n-C12:0) + Dodecanoate (n-C12:0) + H+ in the periplasm. Phospholipase A1 (phosphatidylglycerol, n-C12:0) (periplasm), encoded by k141_48_28.
- H2O + Phosphatidylglycerol (didodecanoyl, n-C12:0) => 1-Acyl-sn-glycero-3-phosphoglycerol (n-C12:0) + Dodecanoate (n-C12:0) + H+ in the periplasm. Phospholipase A2 (phosphatidylglycerol, n-C12:0) (periplasm), encoded by k141_48_28.
- 1-Acyl-sn-glycero-3-phosphoglycerol (n-C12:0) + H2O => Dodecanoate (n-C12:0) + Glycerophosphoglycerol + H+ in the periplasm. Lysophospholipase L1 (2-acylglycerophosphoglycerol, n-C12:0) (periplasm), encoded by k141_59_39.
- Glycerophosphoglycerol + H2O => Glycerol 3-phosphate + Glycerol + H+ in the periplasm. Glycerophosphodiester phosphodiesterase (Glycerophosphoglycerol) (EC 3.1.4.46), encoded by k141_161_149 or k141_161_388.
- 2 Phosphatidylglycerol (ditetradecanoyl, n-C14:0) <=> Cardiolipin (tetratetradecanoyl, n-C14:0) + Glycerol in the periplasm. Cardiolipin synthase (periplasmic, n-C14:0), encoded by k141_68_42 or k141_69_147 or k141_78_31.
- Cardiolipin (tetratetradecanoyl, n-C14:0) + H2O => H+ + 1,2-ditetradecanoyl-sn-glycerol 3-phosphate + Phosphatidylglycerol (ditetradecanoyl, n-C14:0) in the periplasm. Cardiolipin hydrolase (periplasm, n-C14:0), no gene assigned.
- H2O + 1,2-ditetradecanoyl-sn-glycerol 3-phosphate => 1,2-Diacyl-sn-glycerol (ditetradecanoyl, n-C14:0) + Phosphate in the periplasm. Phosphatidate phosphatase (periplasmic, n-C14:0), encoded by k141_78_131.
- H2O + Phosphatidylglycerol (ditetradecanoyl, n-C14:0) => 2-Acyl-sn-glycero-3-phosphoglycerol (n-C14:0) + H+ + Tetradecanoate (n-C14:0) in the periplasm. Phospholipase A1 (phosphatidylglycerol, n-C14:0) (periplasm), encoded by k141_48_28.
- 2 Phosphatidylglycerol (ditetradec-7-enoyl, n-C14:1) <=> Cardiolipin (tetratetradec-7-enoyl, n-C14:1) + Glycerol in the periplasm. Cardiolipin synthase (periplasmic, n-C14:1), encoded by k141_68_42 or k141_69_147 or k141_78_31.
- Cardiolipin (tetratetradec-7-enoyl, n-C14:1) + H2O => H+ + 1,2-ditetradec-7-enoyl-sn-glycerol 3-phosphate + Phosphatidylglycerol (ditetradec-7-enoyl, n-C14:1) in the periplasm. Cardiolipin hydrolase (periplasm, n-C14:1), no gene assigned.
- H2O + 1,2-ditetradec-7-enoyl-sn-glycerol 3-phosphate => 2-tetradec-7-enoyl-sn-glycerol 3-phosphate + Tetradecenoate (n-C14:1) in the periplasm. Phospholipase A1 (phosphatidate, n-C14:1) (periplasm) (EC 3.1.1.32), encoded by k141_48_28.
- H2O + 1,2-ditetradec-7-enoyl-sn-glycerol 3-phosphate => 1-tetradec-7-enoyl-sn-glycerol 3-phosphate + H+ + Tetradecenoate (n-C14:1) in the periplasm. Phospholipase A2 (phosphatidate, n-C14:1) (periplasm) (EC 3.1.1.4), encoded by k141_48_28.
- 1-tetradec-7-enoyl-sn-glycerol 3-phosphate + H2O => Glycerol 3-phosphate + H+ + Tetradecenoate (n-C14:1) in the periplasm. Lysophospholipase L1 (2-acylglycerophosphotidate, n-C14:1) (periplasm) (EC 3.1.1.5), encoded by k141_59_39.
- H2O + Phosphatidylglycerol (ditetradec-7-enoyl, n-C14:1) => 2-Acyl-sn-glycero-3-phosphoglycerol (n-C14:1) + H+ + Tetradecenoate (n-C14:1) in the periplasm. Phospholipase A1 (phosphatidylglycerol, n-C14:1) (periplasm), encoded by k141_48_28.
- H2O + Phosphatidylglycerol (ditetradec-7-enoyl, n-C14:1) => 1-Acyl-sn-glycero-3-phosphoglycerol (n-C14:1) + H+ + Tetradecenoate (n-C14:1) in the periplasm. Phospholipase A2 (phosphatidylglycerol, n-C14:1) (periplasm), encoded by k141_48_28.
- 1-Acyl-sn-glycero-3-phosphoglycerol (n-C14:1) + H2O => Glycerophosphoglycerol + H+ + Tetradecenoate (n-C14:1) in the periplasm. Lysophospholipase L1 (2-acylglycerophosphoglycerol, n-C14:1) (periplasm), encoded by k141_59_39.
- 2 Phosphatidylglycerol (dihexadecanoyl, n-C16:0) <=> Cardiolipin (tetrahexadecanoyl, n-C16:0) + Glycerol in the periplasm. Cardiolipin synthase (periplasmic, n-C16:0), encoded by k141_68_42 or k141_69_147 or k141_78_31.
- Cardiolipin (tetrahexadecanoyl, n-C16:0) + H2O => H+ + 1,2-dihexadecanoyl-sn-glycerol 3-phosphate + Phosphatidylglycerol (dihexadecanoyl, n-C16:0) in the periplasm. Cardiolipin hydrolase (periplasm, n-C16:0), no gene assigned.
- H2O + 1,2-dihexadecanoyl-sn-glycerol 3-phosphate => 1,2-Diacyl-sn-glycerol (dihexadecanoyl, n-C16:0) + Phosphate in the periplasm. Phosphatidate phosphatase (periplasmic, n-C16:0) (EC 3.1.3.4), encoded by k141_78_131.
- H2O + Phosphatidylglycerol (dihexadecanoyl, n-C16:0) => 2-Acyl-sn-glycero-3-phosphoglycerol (n-C16:0) + H+ + Hexadecanoate (n-C16:0) in the periplasm. Phospholipase A1 (phosphatidylglycerol, n-C16:0) (periplasm), encoded by k141_48_28.
- 2 Phosphatidylglycerol (dihexadec-9-enoyl, n-C16:1) <=> Cardiolipin (tetrahexadec-9-enoyl, n-C16:1) + Glycerol in the periplasm. Cardiolipin synthase (periplasmic, n-C16:1), encoded by k141_68_42 or k141_69_147 or k141_78_31.
- Cardiolipin (tetrahexadec-9-enoyl, n-C16:1) + H2O => H+ + 1,2-dihexadec-9-enoyl-sn-glycerol 3-phosphate + Phosphatidylglycerol (dihexadec-9-enoyl, n-C16:1) in the periplasm. Cardiolipin hydrolase (periplasm, n-C16:1), no gene assigned.
- H2O + 1,2-dihexadec-9-enoyl-sn-glycerol 3-phosphate => 2-hexadec-9-enoyl-sn-glycerol 3-phosphate + Hexadecenoate (n-C16:1) in the periplasm. Phospholipase A1 (phosphatidate, n-C16:1) (periplasm), encoded by k141_48_28.
- H2O + 1,2-dihexadec-9-enoyl-sn-glycerol 3-phosphate => 1-hexadec-9-enoyl-sn-glycerol 3-phosphate + H+ + Hexadecenoate (n-C16:1) in the periplasm. Phospholipase A2 (phosphatidate, n-C16:1) (periplasm), encoded by k141_48_28.
- 1-hexadec-9-enoyl-sn-glycerol 3-phosphate + H2O => Glycerol 3-phosphate + H+ + Hexadecenoate (n-C16:1) in the periplasm. Lysophospholipase L1 (2-acylglycerophosphotidate, n-C16:1) (periplasm), encoded by k141_59_39.
- H2O + Phosphatidylglycerol (dihexadec-9-enoyl, n-C16:1) => 2-Acyl-sn-glycero-3-phosphoglycerol (n-C16:1) + H+ + Hexadecenoate (n-C16:1) in the periplasm. Phospholipase A1 (phosphatidylglycerol, n-C16:1) (periplasm), encoded by k141_48_28.
- H2O + Phosphatidylglycerol (dihexadec-9-enoyl, n-C16:1) => 1-Acyl-sn-glycero-3-phosphoglycerol (n-C16:1) + H+ + Hexadecenoate (n-C16:1) in the periplasm. Phospholipase A2 (phosphatidylglycerol, n-C16:1) (periplasm), encoded by k141_48_28.
- 1-Acyl-sn-glycero-3-phosphoglycerol (n-C16:1) + H2O => Glycerophosphoglycerol + H+ + Hexadecenoate (n-C16:1) in the periplasm. Lysophospholipase L1 (2-acylglycerophosphoglycerol, n-C16:1) (periplasm), encoded by k141_59_39.
- 2 Phosphatidylglycerol (dioctadecanoyl, n-C18:0) <=> Cardiolipin (tetraoctadecanoyl, n-C18:0) + Glycerol in the periplasm. Cardiolipin synthase (periplasmic, n-C18:0), encoded by k141_68_42 or k141_69_147 or k141_78_31.
- Cardiolipin (tetraoctadecanoyl, n-C18:0) + H2O => H+ + 1,2-dioctadecanoyl-sn-glycerol 3-phosphate + Phosphatidylglycerol (dioctadecanoyl, n-C18:0) in the periplasm. Cardiolipin hydrolase (periplasm, n-C18:0), no gene assigned.
- H2O + 1,2-dioctadecanoyl-sn-glycerol 3-phosphate => 1,2-Diacyl-sn-glycerol (dioctadecanoyl, n-C18:0) + Phosphate in the periplasm. Phosphatidate phosphatase (periplasmic, n-C18:0), encoded by k141_78_131.
- H2O + Phosphatidylglycerol (dioctadecanoyl, n-C18:0) => 2-Acyl-sn-glycero-3-phosphoglycerol (n-C18:0) + H+ + Octadecanoate (n-C18:0) in the periplasm. Phospholipase A1 (phosphatidylglycerol, n-C18:0) (periplasm), encoded by k141_48_28.
- 2 Phosphatidylglycerol (dioctadec-11-enoyl, n-C18:1) <=> Cardiolipin (tetraoctadec-11-enoyl, n-C18:1) + Glycerol in the periplasm. Cardiolipin synthase (periplasmic, n-C18:1), encoded by k141_68_42 or k141_69_147 or k141_78_31.
- Cardiolipin (tetraoctadec-11-enoyl, n-C18:1) + H2O => H+ + 1,2-dioctadec-11-enoyl-sn-glycerol 3-phosphate + Phosphatidylglycerol (dioctadec-11-enoyl, n-C18:1) in the periplasm. Cardiolipin hydrolase (periplasm, n-C18:1), no gene assigned.
- H2O + 1,2-dioctadec-11-enoyl-sn-glycerol 3-phosphate => 1,2-Diacyl-sn-glycerol (dioctadec-11-enoyl, n-C18:1) + Phosphate in the periplasm. Phosphatidate phosphatase (periplasmic, n-C18:1), encoded by k141_78_131.
- H2O + Phosphatidylglycerol (dioctadec-11-enoyl, n-C18:1) => 2-Acyl-sn-glycero-3-phosphoglycerol (n-C18:1) + H+ + Octadecenoate (n-C18:1) in the periplasm. Phospholipase A1 (phosphatidylglycerol, n-C18:1) (periplasm), encoded by k141_48_28.
- H2O + Phosphatidylglycerophosphate (ditetradecanoyl, n-C14:0) => Phosphatidylglycerol (ditetradecanoyl, n-C14:0) + Phosphate in the periplasm. Phosphatidylglycerol phosphate phosphatase (periplasm, n-C14:0), encoded by k141_139_149 or k141_78_131.
- H2O + Phosphatidylglycerophosphate (ditetradec-7-enoyl, n-C14:1) => Phosphatidylglycerol (ditetradec-7-enoyl, n-C14:1) + Phosphate in the periplasm. Phosphatidylglycerol phosphate phosphatase (periplasm, n-C14:1), encoded by k141_139_149 or k141_78_131.
- H2O + Phosphatidylglycerophosphate (dihexadecanoyl, n-C16:0) => Phosphatidylglycerol (dihexadecanoyl, n-C16:0) + Phosphate in the periplasm. Phosphatidylglycerol phosphate phosphatase (periplasm, n-C16:0) (EC 3.1.3.27), encoded by k141_139_149 or k141_78_131.
- H2O + Phosphatidylglycerophosphate (dihexadec-9-enoyl, n-C16:1) => Phosphatidylglycerol (dihexadec-9-enoyl, n-C16:1) + Phosphate in the periplasm. Phosphatidylglycerol phosphate phosphatase (periplasm, n-C16:1) (EC 3.1.3.27), encoded by k141_139_149 or k141_78_131.
- H2O + Phosphatidylglycerophosphate (dioctadecanoyl, n-C18:0) => Phosphatidylglycerol (dioctadecanoyl, n-C18:0) + Phosphate in the periplasm. Phosphatidylglycerol phosphate phosphatase (periplasm, n-C18:0) (EC 3.1.3.27), encoded by k141_139_149 or k141_78_131.
- H2O + Phosphatidylglycerophosphate (dioctadec-11-enoyl, n-C18:1) => Phosphatidylglycerol (dioctadec-11-enoyl, n-C18:1) + Phosphate in the periplasm. Phosphatidylglycerol phosphate phosphatase (periplasm, n-C18:1) (EC 3.1.3.27), encoded by k141_139_149 or k141_78_131.
- H2O + Phosphatidylethanolamine (didodecanoyl, n-C12:0) => 2-Acyl-sn-glycero-3-phosphoethanolamine (n-C12:0) + Dodecanoate (n-C12:0) + H+ in the periplasm. Phospholipase A1 (phosphatidylethanolamine, n-C12:0) (periplasm), encoded by k141_48_28.
- H2O + Phosphatidylethanolamine (ditetradecanoyl, n-C14:0) => 2-Acyl-sn-glycero-3-phosphoethanolamine (n-C14:0) + H+ + Tetradecanoate (n-C14:0) in the periplasm. Phospholipase A1 (phosphatidylethanolamine, n-C14:0) (periplasm), encoded by k141_48_28.
- H2O + Phosphatidylethanolamine (ditetradec-7-enoyl, n-C14:1) => 2-Acyl-sn-glycero-3-phosphoethanolamine (n-C14:1) + H+ + Tetradecenoate (n-C14:1) in the periplasm. Phospholipase A1 (phosphatidylethanolamine, n-C14:1) (periplasm), encoded by k141_48_28.
- H2O + Phosphatidylethanolamine (dihexadecanoyl, n-C16:0) => 2-Acyl-sn-glycero-3-phosphoethanolamine (n-C16:0) + H+ + Hexadecanoate (n-C16:0) in the periplasm. Phospholipase A1 (phosphatidylethanolamine, n-C16:0) (periplasm) (EC 3.1.1.32), encoded by k141_48_28.
- H2O + Phosphatidylethanolamine (dihexadec-9enoyl, n-C16:1) => 2-Acyl-sn-glycero-3-phosphoethanolamine (n-C16:1) + H+ + Hexadecenoate (n-C16:1) in the periplasm. Phospholipase A1 (phosphatidylethanolamine, n-C16:1) (periplasm), encoded by k141_48_28.
- H2O + Phosphatidylethanolamine (dioctadecanoyl, n-C18:0) => 2-Acyl-sn-glycero-3-phosphoethanolamine (n-C18:0) + H+ + Octadecanoate (n-C18:0) in the periplasm. Phospholipase A1 (phosphatidylethanolamine, n-C18:0) (periplasm) (EC 3.1.1.32), encoded by k141_48_28.
- H2O + Phosphatidylethanolamine (dioctadec-11-enoyl, n-C18:1) => 2-Acyl-sn-glycero-3-phosphoethanolamine (n-C18:1) + H+ + Octadecenoate (n-C18:1) in the periplasm. Phospholipase A1 (phosphatidylethanolamine, n-C18:1) (periplasm), encoded by k141_48_28.
- H2O + Phosphatidylethanolamine (didodecanoyl, n-C12:0) => 1-Acyl-sn-glycero-3-phosphoethanolamine (n-C12:0) + Dodecanoate (n-C12:0) + H+ in the periplasm. Phospholipase A2 (phosphatidylethanolamine, n-C12:0) (periplasm), encoded by k141_48_28.
- 1-Acyl-sn-glycero-3-phosphoethanolamine (n-C12:0) + H2O => Dodecanoate (n-C12:0) + Sn-Glycero-3-phosphoethanolamine + H+ in the periplasm. Lysophospholipase L1 (2-acylglycerophosphoethanolamine, n-C12:0) (periplasm), encoded by k141_59_39.
- Sn-Glycero-3-phosphoethanolamine + H2O => Ethanolamine + Glycerol 3-phosphate + H+ in the periplasm. Glycerophosphodiester phosphodiesterase (Glycerophosphoethanolamine) (EC 3.1.4.2, 3.1.4.46), encoded by k141_161_149 or k141_161_388.
- H2O + Phosphatidylethanolamine (ditetradec-7-enoyl, n-C14:1) => 1-Acyl-sn-glycero-3-phosphoethanolamine (n-C14:1) + H+ + Tetradecenoate (n-C14:1) in the periplasm. Phospholipase A2 (phosphatidylethanolamine, n-C14:1) (periplasm), encoded by k141_48_28.
- 1-Acyl-sn-glycero-3-phosphoethanolamine (n-C14:1) + H2O => Sn-Glycero-3-phosphoethanolamine + H+ + Tetradecenoate (n-C14:1) in the periplasm. Lysophospholipase L1 (2-acylglycerophosphoethanolamine, n-C14:1) (periplasm), encoded by k141_59_39.
- H2O + Phosphatidylethanolamine (dihexadec-9enoyl, n-C16:1) => 1-Acyl-sn-glycero-3-phosphoethanolamine (n-C16:1) + H+ + Hexadecenoate (n-C16:1) in the periplasm. Phospholipase A2 (phosphatidylethanolamine, n-C16:1) (periplasm), encoded by k141_48_28.
- 1-Acyl-sn-glycero-3-phosphoethanolamine (n-C16:1) + H2O => Sn-Glycero-3-phosphoethanolamine + H+ + Hexadecenoate (n-C16:1) in the periplasm. Lysophospholipase L1 (2-acylglycerophosphoethanolamine, n-C16:1) (periplasm), encoded by k141_59_39.
- CDP-1,2-ditetradecanoylglycerol + H2O => CMP + 2 H+ + 1,2-ditetradecanoyl-sn-glycerol 3-phosphate in the cytosol. CDP-Diacylglycerol pyrophostatase (n-C14:0) (EC 3.6.1.26), encoded by k141_25_71.
- CTP + H+ + 1,2-ditetradecanoyl-sn-glycerol 3-phosphate => CDP-1,2-ditetradecanoylglycerol + Diphosphate in the cytosol. CDP-diacylglycerol synthetase (n-C14:0) (EC 2.7.7.41), encoded by k141_78_230 or k141_90_51.
- H2O + 1,2-ditetradecanoyl-sn-glycerol 3-phosphate => 1,2-Diacyl-sn-glycerol (ditetradecanoyl, n-C14:0) + Phosphate in the cytosol. Phosphatidate phosphatase (n-C14:0), encoded by k141_78_131.
- 1,2-Diacyl-sn-glycerol (ditetradecanoyl, n-C14:0) + ATP => ADP + H+ + 1,2-ditetradecanoyl-sn-glycerol 3-phosphate in the cytosol. Diacylglycerol kinase (n-C14:0), encoded by k141_24_37.
- CDP-1,2-dihexadecanoylglycerol + H2O => CMP + 2 H+ + 1,2-dihexadecanoyl-sn-glycerol 3-phosphate in the cytosol. CDP-Diacylglycerol pyrophostatase (n-C16:0) (EC 3.6.1.26), encoded by k141_25_71.
- CTP + H+ + 1,2-dihexadecanoyl-sn-glycerol 3-phosphate => CDP-1,2-dihexadecanoylglycerol + Diphosphate in the cytosol. CDP-diacylglycerol synthetase (n-C16:0) (EC 2.7.7.41), encoded by k141_78_230 or k141_90_51.
- H2O + 1,2-dihexadecanoyl-sn-glycerol 3-phosphate => 1,2-Diacyl-sn-glycerol (dihexadecanoyl, n-C16:0) + Phosphate in the cytosol. Phosphatidate phosphatase (n-C16:0) (EC 3.1.3.4), encoded by k141_78_131.
- 1,2-Diacyl-sn-glycerol (dihexadecanoyl, n-C16:0) + ATP => ADP + H+ + 1,2-dihexadecanoyl-sn-glycerol 3-phosphate in the cytosol. Diacylglycerol kinase (n-C16:0) (EC 2.7.1.107), encoded by k141_159_355 or k141_24_37.
- CDP-1,2-dioctadecanoylglycerol + H2O => CMP + 2 H+ + 1,2-dioctadecanoyl-sn-glycerol 3-phosphate in the cytosol. CDP-Diacylglycerol pyrophostatase (n-C18:0) (EC 3.6.1.26), encoded by k141_25_71.
- CTP + H+ + 1,2-dioctadecanoyl-sn-glycerol 3-phosphate => CDP-1,2-dioctadecanoylglycerol + Diphosphate in the cytosol. CDP-diacylglycerol synthetase (n-C18:0) (EC 2.7.7.41), encoded by k141_78_230 or k141_90_51.
- H2O + 1,2-dioctadecanoyl-sn-glycerol 3-phosphate => 1,2-Diacyl-sn-glycerol (dioctadecanoyl, n-C18:0) + Phosphate in the cytosol. Phosphatidate phosphatase (n-C18:0), encoded by k141_78_131.
- 1,2-Diacyl-sn-glycerol (dioctadecanoyl, n-C18:0) + ATP => ADP + H+ + 1,2-dioctadecanoyl-sn-glycerol 3-phosphate in the cytosol. Diacylglycerol kinase (n-C18:0), encoded by k141_24_37.
- CDP-1,2-dioctadec-11-enoylglycerol + H2O => CMP + 2 H+ + 1,2-dioctadec-11-enoyl-sn-glycerol 3-phosphate in the cytosol. CDP-Diacylglycerol pyrophostatase (n-C18:1) (EC 3.6.1.26), encoded by k141_25_71.
- CTP + H+ + 1,2-dioctadec-11-enoyl-sn-glycerol 3-phosphate => CDP-1,2-dioctadec-11-enoylglycerol + Diphosphate in the cytosol. CDP-diacylglycerol synthetase (n-C18:1) (EC 2.7.7.41), encoded by k141_78_230 or k141_90_51.
- H2O + 1,2-dioctadec-11-enoyl-sn-glycerol 3-phosphate => 1,2-Diacyl-sn-glycerol (dioctadec-11-enoyl, n-C18:1) + Phosphate in the cytosol. Phosphatidate phosphatase (n-C18:1), encoded by k141_78_131.
- 1,2-Diacyl-sn-glycerol (dioctadec-11-enoyl, n-C18:1) + ATP => ADP + H+ + 1,2-dioctadec-11-enoyl-sn-glycerol 3-phosphate in the cytosol. Diacylglycerol kinase (n-C18:1), encoded by k141_24_37.

Subsystem: Glycerophospholipid metabolism